The Consensus Genome-Scale Metabolic Model of Yeast (hongzhonglu/digital_cell_course): Glycerophospholipid metabolism (part 2 of 3)
Organism: Saccharomyces cerevisiae S288C
375 reactions and 22 genes.

reaction | equation | compartment | EC | gene rule | PMID
r_2657: MLCL (2-16:1, 3-16:0, 4-18:1):PC (1-16:1, 2-18:1) acyltransferase, mitochondrial membrane | monolysocardiolipin (2-16:1, 3-16:0, 4-18:1) + phosphatidylcholine (1-16:1, 2-18:1) ⇌ cardiolipin (1-18:1, 2-16:1, 3-16:0, 4-18:1) + 1-acylglycerophosphocholine (16:1) | mitochondrial membrane | 2.3.1.23 | TAZ1 [YPR140W] | 22345606
r_2659: MLCL (2-16:1, 3-16:0, 4-18:1):PC (1-18:1, 2-18:1) acyltransferase, mitochondrial membrane | monolysocardiolipin (2-16:1, 3-16:0, 4-18:1) + phosphatidylcholine (1-18:1, 2-18:1) ⇌ cardiolipin (1-18:1, 2-16:1, 3-16:0, 4-18:1) + 1-acylglycerophosphocholine (18:1) | mitochondrial membrane | 2.3.1.23 | TAZ1 [YPR140W] | 22345606
r_2663: MLCL (2-16:1, 3-16:1, 4-18:1):PC (1-18:1, 2-16:1) acyltransferase, mitochondrial membrane | monolysocardiolipin (2-16:1, 3-16:1, 4-18:1) + phosphatidylcholine (1-18:1, 2-16:1) ⇌ cardiolipin (1-16:1, 2-16:1, 3-16:1, 4-18:1) + 1-acylglycerophosphocholine (18:1) | mitochondrial membrane | 2.3.1.23 | TAZ1 [YPR140W] | 22345606
r_2660: MLCL (2-16:1, 3-16:1, 4-18:1):PC (1-16:0, 2-16:1) acyltransferase, mitochondrial membrane | monolysocardiolipin (2-16:1, 3-16:1, 4-18:1) + phosphatidylcholine (1-16:0, 2-16:1) ⇌ cardiolipin (1-16:1, 2-16:1, 3-16:1, 4-18:1) + 1-acylglycerophosphocholine (16:0) | mitochondrial membrane | 2.3.1.23 | TAZ1 [YPR140W] | 22345606
r_2661: MLCL (2-16:1, 3-16:1, 4-18:1):PC (1-16:1, 2-16:1) acyltransferase, mitochondrial membrane | monolysocardiolipin (2-16:1, 3-16:1, 4-18:1) + phosphatidylcholine (1-16:1, 2-16:1) ⇌ cardiolipin (1-16:1, 2-16:1, 3-16:1, 4-18:1) + 1-acylglycerophosphocholine (16:1) | mitochondrial membrane | 2.3.1.23 | TAZ1 [YPR140W] | 22345606
r_2662: MLCL (2-16:1, 3-16:1, 4-18:1):PC (1-18:0, 2-16:1) acyltransferase, mitochondrial membrane | monolysocardiolipin (2-16:1, 3-16:1, 4-18:1) + phosphatidylcholine (1-18:0, 2-16:1) ⇌ cardiolipin (1-16:1, 2-16:1, 3-16:1, 4-18:1) + 1-acylglycerophosphocholine (18:0) | mitochondrial membrane | 2.3.1.23 | TAZ1 [YPR140W] | 22345606
r_2740: MLCL (1-16:1, 2-16:1, 4-18:1):PC (1-16:0, 2-16:1) acyltransferase, mitochondrial membrane | monolysocardiolipin (1-16:1, 2-16:1, 4-18:1) + phosphatidylcholine (1-16:0, 2-16:1) ⇌ cardiolipin (1-16:1, 2-16:1, 3-16:1, 4-18:1) + 1-acylglycerophosphocholine (16:0) | mitochondrial membrane | 2.3.1.23 | TAZ1 [YPR140W] | 22345606
r_2741: MLCL (1-16:1, 2-16:1, 4-18:1):PC (1-16:1, 2-16:1) acyltransferase, mitochondrial membrane | monolysocardiolipin (1-16:1, 2-16:1, 4-18:1) + phosphatidylcholine (1-16:1, 2-16:1) ⇌ cardiolipin (1-16:1, 2-16:1, 3-16:1, 4-18:1) + 1-acylglycerophosphocholine (16:1) | mitochondrial membrane | 2.3.1.23 | TAZ1 [YPR140W] | 22345606
r_2742: MLCL (1-16:1, 2-16:1, 4-18:1):PC (1-18:0, 2-16:1) acyltransferase, mitochondrial membrane | monolysocardiolipin (1-16:1, 2-16:1, 4-18:1) + phosphatidylcholine (1-18:0, 2-16:1) ⇌ cardiolipin (1-16:1, 2-16:1, 3-16:1, 4-18:1) + 1-acylglycerophosphocholine (18:0) | mitochondrial membrane | 2.3.1.23 | TAZ1 [YPR140W] | 22345606
r_2743: MLCL (1-16:1, 2-16:1, 4-18:1):PC (1-18:1, 2-16:1) acyltransferase, mitochondrial membrane | monolysocardiolipin (1-16:1, 2-16:1, 4-18:1) + phosphatidylcholine (1-18:1, 2-16:1) ⇌ cardiolipin (1-16:1, 2-16:1, 3-16:1, 4-18:1) + 1-acylglycerophosphocholine (18:1) | mitochondrial membrane | 2.3.1.23 | TAZ1 [YPR140W] | 22345606
r_2667: MLCL (2-16:1, 3-16:1, 4-18:1):PC (1-18:1, 2-18:1) acyltransferase, mitochondrial membrane | monolysocardiolipin (2-16:1, 3-16:1, 4-18:1) + phosphatidylcholine (1-18:1, 2-18:1) ⇌ cardiolipin (1-18:1, 2-16:1, 3-16:1, 4-18:1) + 1-acylglycerophosphocholine (18:1) | mitochondrial membrane | 2.3.1.23 | TAZ1 [YPR140W] | 22345606
r_2664: MLCL (2-16:1, 3-16:1, 4-18:1):PC (1-16:0, 2-18:1) acyltransferase, mitochondrial membrane | monolysocardiolipin (2-16:1, 3-16:1, 4-18:1) + phosphatidylcholine (1-16:0, 2-18:1) ⇌ cardiolipin (1-18:1, 2-16:1, 3-16:1, 4-18:1) + 1-acylglycerophosphocholine (16:0) | mitochondrial membrane | 2.3.1.23 | TAZ1 [YPR140W] | 22345606
r_2665: MLCL (2-16:1, 3-16:1, 4-18:1):PC (1-16:1, 2-18:1) acyltransferase, mitochondrial membrane | monolysocardiolipin (2-16:1, 3-16:1, 4-18:1) + phosphatidylcholine (1-16:1, 2-18:1) ⇌ cardiolipin (1-18:1, 2-16:1, 3-16:1, 4-18:1) + 1-acylglycerophosphocholine (16:1) | mitochondrial membrane | 2.3.1.23 | TAZ1 [YPR140W] | 22345606
r_2666: MLCL (2-16:1, 3-16:1, 4-18:1):PC (1-18:0, 2-18:1) acyltransferase, mitochondrial membrane | monolysocardiolipin (2-16:1, 3-16:1, 4-18:1) + phosphatidylcholine (1-18:0, 2-18:1) ⇌ cardiolipin (1-18:1, 2-16:1, 3-16:1, 4-18:1) + 1-acylglycerophosphocholine (18:0) | mitochondrial membrane | 2.3.1.23 | TAZ1 [YPR140W] | 22345606
r_2772: MLCL (1-18:1, 2-16:1, 4-18:1):PC (1-16:0, 2-16:1) acyltransferase, mitochondrial membrane | monolysocardiolipin (1-18:1, 2-16:1, 4-18:1) + phosphatidylcholine (1-16:0, 2-16:1) ⇌ cardiolipin (1-18:1, 2-16:1, 3-16:1, 4-18:1) + 1-acylglycerophosphocholine (16:0) | mitochondrial membrane | 2.3.1.23 | TAZ1 [YPR140W] | 22345606
r_2773: MLCL (1-18:1, 2-16:1, 4-18:1):PC (1-16:1, 2-16:1) acyltransferase, mitochondrial membrane | monolysocardiolipin (1-18:1, 2-16:1, 4-18:1) + phosphatidylcholine (1-16:1, 2-16:1) ⇌ cardiolipin (1-18:1, 2-16:1, 3-16:1, 4-18:1) + 1-acylglycerophosphocholine (16:1) | mitochondrial membrane | 2.3.1.23 | TAZ1 [YPR140W] | 22345606
r_2774: MLCL (1-18:1, 2-16:1, 4-18:1):PC (1-18:0, 2-16:1) acyltransferase, mitochondrial membrane | monolysocardiolipin (1-18:1, 2-16:1, 4-18:1) + phosphatidylcholine (1-18:0, 2-16:1) ⇌ cardiolipin (1-18:1, 2-16:1, 3-16:1, 4-18:1) + 1-acylglycerophosphocholine (18:0) | mitochondrial membrane | 2.3.1.23 | TAZ1 [YPR140W] | 22345606
r_2775: MLCL (1-18:1, 2-16:1, 4-18:1):PC (1-18:1, 2-16:1) acyltransferase, mitochondrial membrane | monolysocardiolipin (1-18:1, 2-16:1, 4-18:1) + phosphatidylcholine (1-18:1, 2-16:1) ⇌ cardiolipin (1-18:1, 2-16:1, 3-16:1, 4-18:1) + 1-acylglycerophosphocholine (18:1) | mitochondrial membrane | 2.3.1.23 | TAZ1 [YPR140W] | 22345606
r_2671: MLCL (2-18:1, 3-16:0, 4-16:1):PC (1-18:1, 2-16:1) acyltransferase, mitochondrial membrane | monolysocardiolipin (2-18:1, 3-16:0, 4-16:1) + phosphatidylcholine (1-18:1, 2-16:1) ⇌ cardiolipin (1-16:1, 2-18:1, 3-16:0, 4-16:1) + 1-acylglycerophosphocholine (18:1) | mitochondrial membrane | 2.3.1.23 | TAZ1 [YPR140W] | 22345606
r_2668: MLCL (2-18:1, 3-16:0, 4-16:1):PC (1-16:0, 2-16:1) acyltransferase, mitochondrial membrane | monolysocardiolipin (2-18:1, 3-16:0, 4-16:1) + phosphatidylcholine (1-16:0, 2-16:1) ⇌ cardiolipin (1-16:1, 2-18:1, 3-16:0, 4-16:1) + 1-acylglycerophosphocholine (16:0) | mitochondrial membrane | 2.3.1.23 | TAZ1 [YPR140W] | 22345606
r_2669: MLCL (2-18:1, 3-16:0, 4-16:1):PC (1-16:1, 2-16:1) acyltransferase, mitochondrial membrane | monolysocardiolipin (2-18:1, 3-16:0, 4-16:1) + phosphatidylcholine (1-16:1, 2-16:1) ⇌ cardiolipin (1-16:1, 2-18:1, 3-16:0, 4-16:1) + 1-acylglycerophosphocholine (16:1) | mitochondrial membrane | 2.3.1.23 | TAZ1 [YPR140W] | 22345606
r_2670: MLCL (2-18:1, 3-16:0, 4-16:1):PC (1-18:0, 2-16:1) acyltransferase, mitochondrial membrane | monolysocardiolipin (2-18:1, 3-16:0, 4-16:1) + phosphatidylcholine (1-18:0, 2-16:1) ⇌ cardiolipin (1-16:1, 2-18:1, 3-16:0, 4-16:1) + 1-acylglycerophosphocholine (18:0) | mitochondrial membrane | 2.3.1.23 | TAZ1 [YPR140W] | 22345606
r_2674: MLCL (2-18:1, 3-16:0, 4-16:1):PC (1-18:0, 2-18:1) acyltransferase, mitochondrial membrane | monolysocardiolipin (2-18:1, 3-16:0, 4-16:1) + phosphatidylcholine (1-18:0, 2-18:1) ⇌ 1-acylglycerophosphocholine (18:0) + cardiolipin (1-18:1, 2-18:1, 3-16:0, 4-16:1) | mitochondrial membrane | 2.3.1.23 | TAZ1 [YPR140W] | 22345606
r_2678: MLCL (2-18:1, 3-16:1, 4-16:1):PC (1-18:0, 2-16:1) acyltransferase, mitochondrial membrane | monolysocardiolipin (2-18:1, 3-16:1, 4-16:1) + phosphatidylcholine (1-18:0, 2-16:1) ⇌ cardiolipin (1-16:1, 2-18:1, 3-16:1, 4-16:1) + 1-acylglycerophosphocholine (18:0) | mitochondrial membrane | 2.3.1.23 | TAZ1 [YPR140W] | 22345606
r_2676: MLCL (2-18:1, 3-16:1, 4-16:1):PC (1-16:0, 2-16:1) acyltransferase, mitochondrial membrane | monolysocardiolipin (2-18:1, 3-16:1, 4-16:1) + phosphatidylcholine (1-16:0, 2-16:1) ⇌ cardiolipin (1-16:1, 2-18:1, 3-16:1, 4-16:1) + 1-acylglycerophosphocholine (16:0) | mitochondrial membrane | 2.3.1.23 | TAZ1 [YPR140W] | 22345606
r_2677: MLCL (2-18:1, 3-16:1, 4-16:1):PC (1-16:1, 2-16:1) acyltransferase, mitochondrial membrane | monolysocardiolipin (2-18:1, 3-16:1, 4-16:1) + phosphatidylcholine (1-16:1, 2-16:1) ⇌ cardiolipin (1-16:1, 2-18:1, 3-16:1, 4-16:1) + 1-acylglycerophosphocholine (16:1) | mitochondrial membrane | 2.3.1.23 | TAZ1 [YPR140W] | 22345606
r_2679: MLCL (2-18:1, 3-16:1, 4-16:1):PC (1-18:1, 2-16:1) acyltransferase, mitochondrial membrane | monolysocardiolipin (2-18:1, 3-16:1, 4-16:1) + phosphatidylcholine (1-18:1, 2-16:1) ⇌ cardiolipin (1-16:1, 2-18:1, 3-16:1, 4-16:1) + 1-acylglycerophosphocholine (18:1) | mitochondrial membrane | 2.3.1.23 | TAZ1 [YPR140W] | 22345606
r_2796: MLCL (1-16:1, 2-18:1, 4-16:1):PC (1-16:0, 2-16:1) acyltransferase, mitochondrial membrane | monolysocardiolipin (1-16:1, 2-18:1, 4-16:1) + phosphatidylcholine (1-16:0, 2-16:1) ⇌ cardiolipin (1-16:1, 2-18:1, 3-16:1, 4-16:1) + 1-acylglycerophosphocholine (16:0) | mitochondrial membrane | 2.3.1.23 | TAZ1 [YPR140W] | 22345606
r_2797: MLCL (1-16:1, 2-18:1, 4-16:1):PC (1-16:1, 2-16:1) acyltransferase, mitochondrial membrane | monolysocardiolipin (1-16:1, 2-18:1, 4-16:1) + phosphatidylcholine (1-16:1, 2-16:1) ⇌ cardiolipin (1-16:1, 2-18:1, 3-16:1, 4-16:1) + 1-acylglycerophosphocholine (16:1) | mitochondrial membrane | 2.3.1.23 | TAZ1 [YPR140W] | 22345606
r_2798: MLCL (1-16:1, 2-18:1, 4-16:1):PC (1-18:0, 2-16:1) acyltransferase, mitochondrial membrane | monolysocardiolipin (1-16:1, 2-18:1, 4-16:1) + phosphatidylcholine (1-18:0, 2-16:1) ⇌ cardiolipin (1-16:1, 2-18:1, 3-16:1, 4-16:1) + 1-acylglycerophosphocholine (18:0) | mitochondrial membrane | 2.3.1.23 | TAZ1 [YPR140W] | 22345606
r_2799: MLCL (1-16:1, 2-18:1, 4-16:1):PC (1-18:1, 2-16:1) acyltransferase, mitochondrial membrane | monolysocardiolipin (1-16:1, 2-18:1, 4-16:1) + phosphatidylcholine (1-18:1, 2-16:1) ⇌ cardiolipin (1-16:1, 2-18:1, 3-16:1, 4-16:1) + 1-acylglycerophosphocholine (18:1) | mitochondrial membrane | 2.3.1.23 | TAZ1 [YPR140W] | 22345606
r_2675: MLCL (2-18:1, 3-16:0, 4-16:1):PC (1-18:1, 2-18:1) acyltransferase, mitochondrial membrane | monolysocardiolipin (2-18:1, 3-16:0, 4-16:1) + phosphatidylcholine (1-18:1, 2-18:1) ⇌ 1-acylglycerophosphocholine (18:1) + cardiolipin (1-18:1, 2-18:1, 3-16:0, 4-16:1) | mitochondrial membrane | 2.3.1.23 | TAZ1 [YPR140W] | 22345606
r_2683: MLCL (2-18:1, 3-16:1, 4-16:1):PC (1-18:1, 2-18:1) acyltransferase, mitochondrial membrane | monolysocardiolipin (2-18:1, 3-16:1, 4-16:1) + phosphatidylcholine (1-18:1, 2-18:1) ⇌ 1-acylglycerophosphocholine (18:1) + cardiolipin (1-18:1, 2-18:1, 3-16:1, 4-16:1) | mitochondrial membrane | 2.3.1.23 | TAZ1 [YPR140W] | 22345606
r_2687: MLCL (2-18:1, 3-18:0, 4-16:1):PC (1-18:1, 2-16:1) acyltransferase, mitochondrial membrane | monolysocardiolipin (2-18:1, 3-18:0, 4-16:1) + phosphatidylcholine (1-18:1, 2-16:1) ⇌ cardiolipin (1-16:1, 2-18:1, 3-18:0, 4-16:1) + 1-acylglycerophosphocholine (18:1) | mitochondrial membrane | 2.3.1.23 | TAZ1 [YPR140W] | 22345606
r_2684: MLCL (2-18:1, 3-18:0, 4-16:1):PC (1-16:0, 2-16:1) acyltransferase, mitochondrial membrane | monolysocardiolipin (2-18:1, 3-18:0, 4-16:1) + phosphatidylcholine (1-16:0, 2-16:1) ⇌ cardiolipin (1-16:1, 2-18:1, 3-18:0, 4-16:1) + 1-acylglycerophosphocholine (16:0) | mitochondrial membrane | 2.3.1.23 | TAZ1 [YPR140W] | 22345606
r_2685: MLCL (2-18:1, 3-18:0, 4-16:1):PC (1-16:1, 2-16:1) acyltransferase, mitochondrial membrane | monolysocardiolipin (2-18:1, 3-18:0, 4-16:1) + phosphatidylcholine (1-16:1, 2-16:1) ⇌ cardiolipin (1-16:1, 2-18:1, 3-18:0, 4-16:1) + 1-acylglycerophosphocholine (16:1) | mitochondrial membrane | 2.3.1.23 | TAZ1 [YPR140W] | 22345606
r_2686: MLCL (2-18:1, 3-18:0, 4-16:1):PC (1-18:0, 2-16:1) acyltransferase, mitochondrial membrane | monolysocardiolipin (2-18:1, 3-18:0, 4-16:1) + phosphatidylcholine (1-18:0, 2-16:1) ⇌ cardiolipin (1-16:1, 2-18:1, 3-18:0, 4-16:1) + 1-acylglycerophosphocholine (18:0) | mitochondrial membrane | 2.3.1.23 | TAZ1 [YPR140W] | 22345606
r_2682: MLCL (2-18:1, 3-16:1, 4-16:1):PC (1-18:0, 2-18:1) acyltransferase, mitochondrial membrane | monolysocardiolipin (2-18:1, 3-16:1, 4-16:1) + phosphatidylcholine (1-18:0, 2-18:1) ⇌ 1-acylglycerophosphocholine (18:0) + cardiolipin (1-18:1, 2-18:1, 3-16:1, 4-16:1) | mitochondrial membrane | 2.3.1.23 | TAZ1 [YPR140W] | 22345606
r_2690: MLCL (2-18:1, 3-18:0, 4-16:1):PC (1-18:0, 2-18:1) acyltransferase, mitochondrial membrane | monolysocardiolipin (2-18:1, 3-18:0, 4-16:1) + phosphatidylcholine (1-18:0, 2-18:1) ⇌ 1-acylglycerophosphocholine (18:0) + cardiolipin (1-18:1, 2-18:1, 3-18:0, 4-16:1) | mitochondrial membrane | 2.3.1.23 | TAZ1 [YPR140W] | 22345606
r_2694: MLCL (2-18:1, 3-18:1, 4-16:1):PC (1-18:0, 2-16:1) acyltransferase, mitochondrial membrane | monolysocardiolipin (2-18:1, 3-18:1, 4-16:1) + phosphatidylcholine (1-18:0, 2-16:1) ⇌ cardiolipin (1-16:1, 2-18:1, 3-18:1, 4-16:1) + 1-acylglycerophosphocholine (18:0) | mitochondrial membrane | 2.3.1.23 | TAZ1 [YPR140W] | 22345606
r_2692: MLCL (2-18:1, 3-18:1, 4-16:1):PC (1-16:0, 2-16:1) acyltransferase, mitochondrial membrane | monolysocardiolipin (2-18:1, 3-18:1, 4-16:1) + phosphatidylcholine (1-16:0, 2-16:1) ⇌ cardiolipin (1-16:1, 2-18:1, 3-18:1, 4-16:1) + 1-acylglycerophosphocholine (16:0) | mitochondrial membrane | 2.3.1.23 | TAZ1 [YPR140W] | 22345606
r_2693: MLCL (2-18:1, 3-18:1, 4-16:1):PC (1-16:1, 2-16:1) acyltransferase, mitochondrial membrane | monolysocardiolipin (2-18:1, 3-18:1, 4-16:1) + phosphatidylcholine (1-16:1, 2-16:1) ⇌ cardiolipin (1-16:1, 2-18:1, 3-18:1, 4-16:1) + 1-acylglycerophosphocholine (16:1) | mitochondrial membrane | 2.3.1.23 | TAZ1 [YPR140W] | 22345606
r_2695: MLCL (2-18:1, 3-18:1, 4-16:1):PC (1-18:1, 2-16:1) acyltransferase, mitochondrial membrane | monolysocardiolipin (2-18:1, 3-18:1, 4-16:1) + phosphatidylcholine (1-18:1, 2-16:1) ⇌ cardiolipin (1-16:1, 2-18:1, 3-18:1, 4-16:1) + 1-acylglycerophosphocholine (18:1) | mitochondrial membrane | 2.3.1.23 | TAZ1 [YPR140W] | 22345606
r_2800: MLCL (1-16:1, 2-18:1, 4-16:1):PC (1-16:0, 2-18:1) acyltransferase, mitochondrial membrane | monolysocardiolipin (1-16:1, 2-18:1, 4-16:1) + phosphatidylcholine (1-16:0, 2-18:1) ⇌ cardiolipin (1-16:1, 2-18:1, 3-18:1, 4-16:1) + 1-acylglycerophosphocholine (16:0) | mitochondrial membrane | 2.3.1.23 | TAZ1 [YPR140W] | 22345606
r_2801: MLCL (1-16:1, 2-18:1, 4-16:1):PC (1-16:1, 2-18:1) acyltransferase, mitochondrial membrane | monolysocardiolipin (1-16:1, 2-18:1, 4-16:1) + phosphatidylcholine (1-16:1, 2-18:1) ⇌ cardiolipin (1-16:1, 2-18:1, 3-18:1, 4-16:1) + 1-acylglycerophosphocholine (16:1) | mitochondrial membrane | 2.3.1.23 | TAZ1 [YPR140W] | 22345606
r_2802: MLCL (1-16:1, 2-18:1, 4-16:1):PC (1-18:0, 2-18:1) acyltransferase, mitochondrial membrane | monolysocardiolipin (1-16:1, 2-18:1, 4-16:1) + phosphatidylcholine (1-18:0, 2-18:1) ⇌ cardiolipin (1-16:1, 2-18:1, 3-18:1, 4-16:1) + 1-acylglycerophosphocholine (18:0) | mitochondrial membrane | 2.3.1.23 | TAZ1 [YPR140W] | 22345606
r_2803: MLCL (1-16:1, 2-18:1, 4-16:1):PC (1-18:1, 2-18:1) acyltransferase, mitochondrial membrane | monolysocardiolipin (1-16:1, 2-18:1, 4-16:1) + phosphatidylcholine (1-18:1, 2-18:1) ⇌ cardiolipin (1-16:1, 2-18:1, 3-18:1, 4-16:1) + 1-acylglycerophosphocholine (18:1) | mitochondrial membrane | 2.3.1.23 | TAZ1 [YPR140W] | 22345606
r_2691: MLCL (2-18:1, 3-18:0, 4-16:1):PC (1-18:1, 2-18:1) acyltransferase, mitochondrial membrane | monolysocardiolipin (2-18:1, 3-18:0, 4-16:1) + phosphatidylcholine (1-18:1, 2-18:1) ⇌ 1-acylglycerophosphocholine (18:1) + cardiolipin (1-18:1, 2-18:1, 3-18:0, 4-16:1) | mitochondrial membrane | 2.3.1.23 | TAZ1 [YPR140W] | 22345606
r_2699: MLCL (2-18:1, 3-18:1, 4-16:1):PC (1-18:1, 2-18:1) acyltransferase, mitochondrial membrane | monolysocardiolipin (2-18:1, 3-18:1, 4-16:1) + phosphatidylcholine (1-18:1, 2-18:1) ⇌ 1-acylglycerophosphocholine (18:1) + cardiolipin (1-18:1, 2-18:1, 3-18:1, 4-16:1) | mitochondrial membrane | 2.3.1.23 | TAZ1 [YPR140W] | 22345606
r_2703: MLCL (2-18:1, 3-16:0, 4-18:1):PC (1-18:1, 2-16:1) acyltransferase, mitochondrial membrane | monolysocardiolipin (2-18:1, 3-16:0, 4-18:1) + phosphatidylcholine (1-18:1, 2-16:1) ⇌ cardiolipin (1-16:1, 2-18:1, 3-16:0, 4-18:1) + 1-acylglycerophosphocholine (18:1) | mitochondrial membrane | 2.3.1.23 | TAZ1 [YPR140W] | 22345606
r_2700: MLCL (2-18:1, 3-16:0, 4-18:1):PC (1-16:0, 2-16:1) acyltransferase, mitochondrial membrane | monolysocardiolipin (2-18:1, 3-16:0, 4-18:1) + phosphatidylcholine (1-16:0, 2-16:1) ⇌ cardiolipin (1-16:1, 2-18:1, 3-16:0, 4-18:1) + 1-acylglycerophosphocholine (16:0) | mitochondrial membrane | 2.3.1.23 | TAZ1 [YPR140W] | 22345606
r_2701: MLCL (2-18:1, 3-16:0, 4-18:1):PC (1-16:1, 2-16:1) acyltransferase, mitochondrial membrane | monolysocardiolipin (2-18:1, 3-16:0, 4-18:1) + phosphatidylcholine (1-16:1, 2-16:1) ⇌ cardiolipin (1-16:1, 2-18:1, 3-16:0, 4-18:1) + 1-acylglycerophosphocholine (16:1) | mitochondrial membrane | 2.3.1.23 | TAZ1 [YPR140W] | 22345606
r_2702: MLCL (2-18:1, 3-16:0, 4-18:1):PC (1-18:0, 2-16:1) acyltransferase, mitochondrial membrane | monolysocardiolipin (2-18:1, 3-16:0, 4-18:1) + phosphatidylcholine (1-18:0, 2-16:1) ⇌ cardiolipin (1-16:1, 2-18:1, 3-16:0, 4-18:1) + 1-acylglycerophosphocholine (18:0) | mitochondrial membrane | 2.3.1.23 | TAZ1 [YPR140W] | 22345606
r_2698: MLCL (2-18:1, 3-18:1, 4-16:1):PC (1-18:0, 2-18:1) acyltransferase, mitochondrial membrane | monolysocardiolipin (2-18:1, 3-18:1, 4-16:1) + phosphatidylcholine (1-18:0, 2-18:1) ⇌ 1-acylglycerophosphocholine (18:0) + cardiolipin (1-18:1, 2-18:1, 3-18:1, 4-16:1) | mitochondrial membrane | 2.3.1.23 | TAZ1 [YPR140W] | 22345606
r_2706: MLCL (2-18:1, 3-16:0, 4-18:1):PC (1-18:0, 2-18:1) acyltransferase, mitochondrial membrane | monolysocardiolipin (2-18:1, 3-16:0, 4-18:1) + phosphatidylcholine (1-18:0, 2-18:1) ⇌ 1-acylglycerophosphocholine (18:0) + cardiolipin (1-18:1, 2-18:1, 3-16:0, 4-18:1) | mitochondrial membrane | 2.3.1.23 | TAZ1 [YPR140W] | 22345606
r_2710: MLCL (2-18:1, 3-16:1, 4-18:1):PC (1-18:0, 2-16:1) acyltransferase, mitochondrial membrane | monolysocardiolipin (2-18:1, 3-16:1, 4-18:1) + phosphatidylcholine (1-18:0, 2-16:1) ⇌ cardiolipin (1-16:1, 2-18:1, 3-16:1, 4-18:1) + 1-acylglycerophosphocholine (18:0) | mitochondrial membrane | 2.3.1.23 | TAZ1 [YPR140W] | 22345606
r_2708: MLCL (2-18:1, 3-16:1, 4-18:1):PC (1-16:0, 2-16:1) acyltransferase, mitochondrial membrane | monolysocardiolipin (2-18:1, 3-16:1, 4-18:1) + phosphatidylcholine (1-16:0, 2-16:1) ⇌ cardiolipin (1-16:1, 2-18:1, 3-16:1, 4-18:1) + 1-acylglycerophosphocholine (16:0) | mitochondrial membrane | 2.3.1.23 | TAZ1 [YPR140W] | 22345606
r_2709: MLCL (2-18:1, 3-16:1, 4-18:1):PC (1-16:1, 2-16:1) acyltransferase, mitochondrial membrane | monolysocardiolipin (2-18:1, 3-16:1, 4-18:1) + phosphatidylcholine (1-16:1, 2-16:1) ⇌ cardiolipin (1-16:1, 2-18:1, 3-16:1, 4-18:1) + 1-acylglycerophosphocholine (16:1) | mitochondrial membrane | 2.3.1.23 | TAZ1 [YPR140W] | 22345606
r_2711: MLCL (2-18:1, 3-16:1, 4-18:1):PC (1-18:1, 2-16:1) acyltransferase, mitochondrial membrane | monolysocardiolipin (2-18:1, 3-16:1, 4-18:1) + phosphatidylcholine (1-18:1, 2-16:1) ⇌ cardiolipin (1-16:1, 2-18:1, 3-16:1, 4-18:1) + 1-acylglycerophosphocholine (18:1) | mitochondrial membrane | 2.3.1.23 | TAZ1 [YPR140W] | 22345606
r_2804: MLCL (1-16:1, 2-18:1, 4-18:1):PC (1-16:0, 2-16:1) acyltransferase, mitochondrial membrane | monolysocardiolipin (1-16:1, 2-18:1, 4-18:1) + phosphatidylcholine (1-16:0, 2-16:1) ⇌ cardiolipin (1-16:1, 2-18:1, 3-16:1, 4-18:1) + 1-acylglycerophosphocholine (16:0) | mitochondrial membrane | 2.3.1.23 | TAZ1 [YPR140W] | 22345606
r_2805: MLCL (1-16:1, 2-18:1, 4-18:1):PC (1-16:1, 2-16:1) acyltransferase, mitochondrial membrane | monolysocardiolipin (1-16:1, 2-18:1, 4-18:1) + phosphatidylcholine (1-16:1, 2-16:1) ⇌ cardiolipin (1-16:1, 2-18:1, 3-16:1, 4-18:1) + 1-acylglycerophosphocholine (16:1) | mitochondrial membrane | 2.3.1.23 | TAZ1 [YPR140W] | 22345606
r_2806: MLCL (1-16:1, 2-18:1, 4-18:1):PC (1-18:0, 2-16:1) acyltransferase, mitochondrial membrane | monolysocardiolipin (1-16:1, 2-18:1, 4-18:1) + phosphatidylcholine (1-18:0, 2-16:1) ⇌ cardiolipin (1-16:1, 2-18:1, 3-16:1, 4-18:1) + 1-acylglycerophosphocholine (18:0) | mitochondrial membrane | 2.3.1.23 | TAZ1 [YPR140W] | 22345606
r_2807: MLCL (1-16:1, 2-18:1, 4-18:1):PC (1-18:1, 2-16:1) acyltransferase, mitochondrial membrane | monolysocardiolipin (1-16:1, 2-18:1, 4-18:1) + phosphatidylcholine (1-18:1, 2-16:1) ⇌ cardiolipin (1-16:1, 2-18:1, 3-16:1, 4-18:1) + 1-acylglycerophosphocholine (18:1) | mitochondrial membrane | 2.3.1.23 | TAZ1 [YPR140W] | 22345606
r_2707: MLCL (2-18:1, 3-16:0, 4-18:1):PC (1-18:1, 2-18:1) acyltransferase, mitochondrial membrane | monolysocardiolipin (2-18:1, 3-16:0, 4-18:1) + phosphatidylcholine (1-18:1, 2-18:1) ⇌ 1-acylglycerophosphocholine (18:1) + cardiolipin (1-18:1, 2-18:1, 3-16:0, 4-18:1) | mitochondrial membrane | 2.3.1.23 | TAZ1 [YPR140W] | 22345606
r_2715: MLCL (2-18:1, 3-16:1, 4-18:1):PC (1-18:1, 2-18:1) acyltransferase, mitochondrial membrane | monolysocardiolipin (2-18:1, 3-16:1, 4-18:1) + phosphatidylcholine (1-18:1, 2-18:1) ⇌ 1-acylglycerophosphocholine (18:1) + cardiolipin (1-18:1, 2-18:1, 3-16:1, 4-18:1) | mitochondrial membrane | 2.3.1.23 | TAZ1 [YPR140W] | 22345606
r_2723: MLCL (1-16:0, 2-16:1, 4-16:1):PC (1-18:1, 2-18:1) acyltransferase, mitochondrial membrane | monolysocardiolipin (1-16:0, 2-16:1, 4-16:1) + phosphatidylcholine (1-18:1, 2-18:1) ⇌ cardiolipin (1-16:0, 2-16:1, 3-18:1, 4-16:1) + 1-acylglycerophosphocholine (18:1) | mitochondrial membrane | 2.3.1.23 | TAZ1 [YPR140W] | 22345606
r_2720: MLCL (1-16:0, 2-16:1, 4-16:1):PC (1-16:0, 2-18:1) acyltransferase, mitochondrial membrane | monolysocardiolipin (1-16:0, 2-16:1, 4-16:1) + phosphatidylcholine (1-16:0, 2-18:1) ⇌ cardiolipin (1-16:0, 2-16:1, 3-18:1, 4-16:1) + 1-acylglycerophosphocholine (16:0) | mitochondrial membrane | 2.3.1.23 | TAZ1 [YPR140W] | 22345606
r_2721: MLCL (1-16:0, 2-16:1, 4-16:1):PC (1-16:1, 2-18:1) acyltransferase, mitochondrial membrane | monolysocardiolipin (1-16:0, 2-16:1, 4-16:1) + phosphatidylcholine (1-16:1, 2-18:1) ⇌ cardiolipin (1-16:0, 2-16:1, 3-18:1, 4-16:1) + 1-acylglycerophosphocholine (16:1) | mitochondrial membrane | 2.3.1.23 | TAZ1 [YPR140W] | 22345606
r_2722: MLCL (1-16:0, 2-16:1, 4-16:1):PC (1-18:0, 2-18:1) acyltransferase, mitochondrial membrane | monolysocardiolipin (1-16:0, 2-16:1, 4-16:1) + phosphatidylcholine (1-18:0, 2-18:1) ⇌ cardiolipin (1-16:0, 2-16:1, 3-18:1, 4-16:1) + 1-acylglycerophosphocholine (18:0) | mitochondrial membrane | 2.3.1.23 | TAZ1 [YPR140W] | 22345606
r_2714: MLCL (2-18:1, 3-16:1, 4-18:1):PC (1-18:0, 2-18:1) acyltransferase, mitochondrial membrane | monolysocardiolipin (2-18:1, 3-16:1, 4-18:1) + phosphatidylcholine (1-18:0, 2-18:1) ⇌ 1-acylglycerophosphocholine (18:0) + cardiolipin (1-18:1, 2-18:1, 3-16:1, 4-18:1) | mitochondrial membrane | 2.3.1.23 | TAZ1 [YPR140W] | 22345606
r_2726: MLCL (1-16:0, 2-16:1, 4-18:1):PC (1-18:0, 2-16:1) acyltransferase, mitochondrial membrane | monolysocardiolipin (1-16:0, 2-16:1, 4-18:1) + phosphatidylcholine (1-18:0, 2-16:1) ⇌ cardiolipin (1-16:0, 2-16:1, 3-16:1, 4-18:1) + 1-acylglycerophosphocholine (18:0) | mitochondrial membrane | 2.3.1.23 | TAZ1 [YPR140W] | 22345606
r_2724: MLCL (1-16:0, 2-16:1, 4-18:1):PC (1-16:0, 2-16:1) acyltransferase, mitochondrial membrane | monolysocardiolipin (1-16:0, 2-16:1, 4-18:1) + phosphatidylcholine (1-16:0, 2-16:1) ⇌ cardiolipin (1-16:0, 2-16:1, 3-16:1, 4-18:1) + 1-acylglycerophosphocholine (16:0) | mitochondrial membrane | 2.3.1.23 | TAZ1 [YPR140W] | 22345606
r_2725: MLCL (1-16:0, 2-16:1, 4-18:1):PC (1-16:1, 2-16:1) acyltransferase, mitochondrial membrane | monolysocardiolipin (1-16:0, 2-16:1, 4-18:1) + phosphatidylcholine (1-16:1, 2-16:1) ⇌ cardiolipin (1-16:0, 2-16:1, 3-16:1, 4-18:1) + 1-acylglycerophosphocholine (16:1) | mitochondrial membrane | 2.3.1.23 | TAZ1 [YPR140W] | 22345606
r_2727: MLCL (1-16:0, 2-16:1, 4-18:1):PC (1-18:1, 2-16:1) acyltransferase, mitochondrial membrane | monolysocardiolipin (1-16:0, 2-16:1, 4-18:1) + phosphatidylcholine (1-18:1, 2-16:1) ⇌ cardiolipin (1-16:0, 2-16:1, 3-16:1, 4-18:1) + 1-acylglycerophosphocholine (18:1) | mitochondrial membrane | 2.3.1.23 | TAZ1 [YPR140W] | 22345606
r_2731: MLCL (1-16:0, 2-16:1, 4-18:1):PC (1-18:1, 2-18:1) acyltransferase, mitochondrial membrane | monolysocardiolipin (1-16:0, 2-16:1, 4-18:1) + phosphatidylcholine (1-18:1, 2-18:1) ⇌ 1-acylglycerophosphocholine (18:1) + cardiolipin (1-16:0, 2-16:1, 3-18:1, 4-18:1) | mitochondrial membrane | 2.3.1.23 | TAZ1 [YPR140W] | 22345606
r_2747: MLCL (1-16:1, 2-16:1, 4-18:1):PC (1-18:1, 2-18:1) acyltransferase, mitochondrial membrane | monolysocardiolipin (1-16:1, 2-16:1, 4-18:1) + phosphatidylcholine (1-18:1, 2-18:1) ⇌ 1-acylglycerophosphocholine (18:1) + cardiolipin (1-16:1, 2-16:1, 3-18:1, 4-18:1) | mitochondrial membrane | 2.3.1.23 | TAZ1 [YPR140W] | 22345606
r_2751: MLCL (1-18:0, 2-16:1, 4-16:1):PC (1-18:1, 2-16:1) acyltransferase, mitochondrial membrane | monolysocardiolipin (1-18:0, 2-16:1, 4-16:1) + phosphatidylcholine (1-18:1, 2-16:1) ⇌ cardiolipin (1-18:0, 2-16:1, 3-16:1, 4-16:1) + 1-acylglycerophosphocholine (18:1) | mitochondrial membrane | 2.3.1.23 | TAZ1 [YPR140W] | 22345606
r_2748: MLCL (1-18:0, 2-16:1, 4-16:1):PC (1-16:0, 2-16:1) acyltransferase, mitochondrial membrane | monolysocardiolipin (1-18:0, 2-16:1, 4-16:1) + phosphatidylcholine (1-16:0, 2-16:1) ⇌ cardiolipin (1-18:0, 2-16:1, 3-16:1, 4-16:1) + 1-acylglycerophosphocholine (16:0) | mitochondrial membrane | 2.3.1.23 | TAZ1 [YPR140W] | 22345606
r_2749: MLCL (1-18:0, 2-16:1, 4-16:1):PC (1-16:1, 2-16:1) acyltransferase, mitochondrial membrane | monolysocardiolipin (1-18:0, 2-16:1, 4-16:1) + phosphatidylcholine (1-16:1, 2-16:1) ⇌ cardiolipin (1-18:0, 2-16:1, 3-16:1, 4-16:1) + 1-acylglycerophosphocholine (16:1) | mitochondrial membrane | 2.3.1.23 | TAZ1 [YPR140W] | 22345606
r_2750: MLCL (1-18:0, 2-16:1, 4-16:1):PC (1-18:0, 2-16:1) acyltransferase, mitochondrial membrane | monolysocardiolipin (1-18:0, 2-16:1, 4-16:1) + phosphatidylcholine (1-18:0, 2-16:1) ⇌ cardiolipin (1-18:0, 2-16:1, 3-16:1, 4-16:1) + 1-acylglycerophosphocholine (18:0) | mitochondrial membrane | 2.3.1.23 | TAZ1 [YPR140W] | 22345606
r_2730: MLCL (1-16:0, 2-16:1, 4-18:1):PC (1-18:0, 2-18:1) acyltransferase, mitochondrial membrane | monolysocardiolipin (1-16:0, 2-16:1, 4-18:1) + phosphatidylcholine (1-18:0, 2-18:1) ⇌ 1-acylglycerophosphocholine (18:0) + cardiolipin (1-16:0, 2-16:1, 3-18:1, 4-18:1) | mitochondrial membrane | 2.3.1.23 | TAZ1 [YPR140W] | 22345606
r_2746: MLCL (1-16:1, 2-16:1, 4-18:1):PC (1-18:0, 2-18:1) acyltransferase, mitochondrial membrane | monolysocardiolipin (1-16:1, 2-16:1, 4-18:1) + phosphatidylcholine (1-18:0, 2-18:1) ⇌ 1-acylglycerophosphocholine (18:0) + cardiolipin (1-16:1, 2-16:1, 3-18:1, 4-18:1) | mitochondrial membrane | 2.3.1.23 | TAZ1 [YPR140W] | 22345606
r_2754: MLCL (1-18:0, 2-16:1, 4-16:1):PC (1-18:0, 2-18:1) acyltransferase, mitochondrial membrane | monolysocardiolipin (1-18:0, 2-16:1, 4-16:1) + phosphatidylcholine (1-18:0, 2-18:1) ⇌ cardiolipin (1-18:0, 2-16:1, 3-18:1, 4-16:1) + 1-acylglycerophosphocholine (18:0) | mitochondrial membrane | 2.3.1.23 | TAZ1 [YPR140W] | 22345606
r_2752: MLCL (1-18:0, 2-16:1, 4-16:1):PC (1-16:0, 2-18:1) acyltransferase, mitochondrial membrane | monolysocardiolipin (1-18:0, 2-16:1, 4-16:1) + phosphatidylcholine (1-16:0, 2-18:1) ⇌ cardiolipin (1-18:0, 2-16:1, 3-18:1, 4-16:1) + 1-acylglycerophosphocholine (16:0) | mitochondrial membrane | 2.3.1.23 | TAZ1 [YPR140W] | 22345606
r_2753: MLCL (1-18:0, 2-16:1, 4-16:1):PC (1-16:1, 2-18:1) acyltransferase, mitochondrial membrane | monolysocardiolipin (1-18:0, 2-16:1, 4-16:1) + phosphatidylcholine (1-16:1, 2-18:1) ⇌ cardiolipin (1-18:0, 2-16:1, 3-18:1, 4-16:1) + 1-acylglycerophosphocholine (16:1) | mitochondrial membrane | 2.3.1.23 | TAZ1 [YPR140W] | 22345606
r_2755: MLCL (1-18:0, 2-16:1, 4-16:1):PC (1-18:1, 2-18:1) acyltransferase, mitochondrial membrane | monolysocardiolipin (1-18:0, 2-16:1, 4-16:1) + phosphatidylcholine (1-18:1, 2-18:1) ⇌ cardiolipin (1-18:0, 2-16:1, 3-18:1, 4-16:1) + 1-acylglycerophosphocholine (18:1) | mitochondrial membrane | 2.3.1.23 | TAZ1 [YPR140W] | 22345606
r_2759: MLCL (1-18:0, 2-16:1, 4-18:1):PC (1-18:1, 2-16:1) acyltransferase, mitochondrial membrane | monolysocardiolipin (1-18:0, 2-16:1, 4-18:1) + phosphatidylcholine (1-18:1, 2-16:1) ⇌ cardiolipin (1-18:0, 2-16:1, 3-16:1, 4-18:1) + 1-acylglycerophosphocholine (18:1) | mitochondrial membrane | 2.3.1.23 | TAZ1 [YPR140W] | 22345606
r_2756: MLCL (1-18:0, 2-16:1, 4-18:1):PC (1-16:0, 2-16:1) acyltransferase, mitochondrial membrane | monolysocardiolipin (1-18:0, 2-16:1, 4-18:1) + phosphatidylcholine (1-16:0, 2-16:1) ⇌ cardiolipin (1-18:0, 2-16:1, 3-16:1, 4-18:1) + 1-acylglycerophosphocholine (16:0) | mitochondrial membrane | 2.3.1.23 | TAZ1 [YPR140W] | 22345606
r_2757: MLCL (1-18:0, 2-16:1, 4-18:1):PC (1-16:1, 2-16:1) acyltransferase, mitochondrial membrane | monolysocardiolipin (1-18:0, 2-16:1, 4-18:1) + phosphatidylcholine (1-16:1, 2-16:1) ⇌ cardiolipin (1-18:0, 2-16:1, 3-16:1, 4-18:1) + 1-acylglycerophosphocholine (16:1) | mitochondrial membrane | 2.3.1.23 | TAZ1 [YPR140W] | 22345606
r_2758: MLCL (1-18:0, 2-16:1, 4-18:1):PC (1-18:0, 2-16:1) acyltransferase, mitochondrial membrane | monolysocardiolipin (1-18:0, 2-16:1, 4-18:1) + phosphatidylcholine (1-18:0, 2-16:1) ⇌ cardiolipin (1-18:0, 2-16:1, 3-16:1, 4-18:1) + 1-acylglycerophosphocholine (18:0) | mitochondrial membrane | 2.3.1.23 | TAZ1 [YPR140W] | 22345606
r_2762: MLCL (1-18:0, 2-16:1, 4-18:1):PC (1-18:0, 2-18:1) acyltransferase, mitochondrial membrane | monolysocardiolipin (1-18:0, 2-16:1, 4-18:1) + phosphatidylcholine (1-18:0, 2-18:1) ⇌ 1-acylglycerophosphocholine (18:0) + cardiolipin (1-18:0, 2-16:1, 3-18:1, 4-18:1) | mitochondrial membrane | 2.3.1.23 | TAZ1 [YPR140W] | 22345606
r_2778: MLCL (1-18:1, 2-16:1, 4-18:1):PC (1-18:0, 2-18:1) acyltransferase, mitochondrial membrane | monolysocardiolipin (1-18:1, 2-16:1, 4-18:1) + phosphatidylcholine (1-18:0, 2-18:1) ⇌ 1-acylglycerophosphocholine (18:0) + cardiolipin (1-18:1, 2-16:1, 3-18:1, 4-18:1) | mitochondrial membrane | 2.3.1.23 | TAZ1 [YPR140W] | 22345606
r_2782: MLCL (1-16:0, 2-18:1, 4-16:1):PC (1-18:0, 2-16:1) acyltransferase, mitochondrial membrane | monolysocardiolipin (1-16:0, 2-18:1, 4-16:1) + phosphatidylcholine (1-18:0, 2-16:1) ⇌ cardiolipin (1-16:0, 2-18:1, 3-16:1, 4-16:1) + 1-acylglycerophosphocholine (18:0) | mitochondrial membrane | 2.3.1.23 | TAZ1 [YPR140W] | 22345606
r_2780: MLCL (1-16:0, 2-18:1, 4-16:1):PC (1-16:0, 2-16:1) acyltransferase, mitochondrial membrane | monolysocardiolipin (1-16:0, 2-18:1, 4-16:1) + phosphatidylcholine (1-16:0, 2-16:1) ⇌ cardiolipin (1-16:0, 2-18:1, 3-16:1, 4-16:1) + 1-acylglycerophosphocholine (16:0) | mitochondrial membrane | 2.3.1.23 | TAZ1 [YPR140W] | 22345606
r_2781: MLCL (1-16:0, 2-18:1, 4-16:1):PC (1-16:1, 2-16:1) acyltransferase, mitochondrial membrane | monolysocardiolipin (1-16:0, 2-18:1, 4-16:1) + phosphatidylcholine (1-16:1, 2-16:1) ⇌ cardiolipin (1-16:0, 2-18:1, 3-16:1, 4-16:1) + 1-acylglycerophosphocholine (16:1) | mitochondrial membrane | 2.3.1.23 | TAZ1 [YPR140W] | 22345606
r_2783: MLCL (1-16:0, 2-18:1, 4-16:1):PC (1-18:1, 2-16:1) acyltransferase, mitochondrial membrane | monolysocardiolipin (1-16:0, 2-18:1, 4-16:1) + phosphatidylcholine (1-18:1, 2-16:1) ⇌ cardiolipin (1-16:0, 2-18:1, 3-16:1, 4-16:1) + 1-acylglycerophosphocholine (18:1) | mitochondrial membrane | 2.3.1.23 | TAZ1 [YPR140W] | 22345606
r_2763: MLCL (1-18:0, 2-16:1, 4-18:1):PC (1-18:1, 2-18:1) acyltransferase, mitochondrial membrane | monolysocardiolipin (1-18:0, 2-16:1, 4-18:1) + phosphatidylcholine (1-18:1, 2-18:1) ⇌ 1-acylglycerophosphocholine (18:1) + cardiolipin (1-18:0, 2-16:1, 3-18:1, 4-18:1) | mitochondrial membrane | 2.3.1.23 | TAZ1 [YPR140W] | 22345606
r_2779: MLCL (1-18:1, 2-16:1, 4-18:1):PC (1-18:1, 2-18:1) acyltransferase, mitochondrial membrane | monolysocardiolipin (1-18:1, 2-16:1, 4-18:1) + phosphatidylcholine (1-18:1, 2-18:1) ⇌ 1-acylglycerophosphocholine (18:1) + cardiolipin (1-18:1, 2-16:1, 3-18:1, 4-18:1) | mitochondrial membrane | 2.3.1.23 | TAZ1 [YPR140W] | 22345606
r_2787: MLCL (1-16:0, 2-18:1, 4-16:1):PC (1-18:1, 2-18:1) acyltransferase, mitochondrial membrane | monolysocardiolipin (1-16:0, 2-18:1, 4-16:1) + phosphatidylcholine (1-18:1, 2-18:1) ⇌ cardiolipin (1-16:0, 2-18:1, 3-18:1, 4-16:1) + 1-acylglycerophosphocholine (18:1) | mitochondrial membrane | 2.3.1.23 | TAZ1 [YPR140W] | 22345606
r_2784: MLCL (1-16:0, 2-18:1, 4-16:1):PC (1-16:0, 2-18:1) acyltransferase, mitochondrial membrane | monolysocardiolipin (1-16:0, 2-18:1, 4-16:1) + phosphatidylcholine (1-16:0, 2-18:1) ⇌ cardiolipin (1-16:0, 2-18:1, 3-18:1, 4-16:1) + 1-acylglycerophosphocholine (16:0) | mitochondrial membrane | 2.3.1.23 | TAZ1 [YPR140W] | 22345606
r_2785: MLCL (1-16:0, 2-18:1, 4-16:1):PC (1-16:1, 2-18:1) acyltransferase, mitochondrial membrane | monolysocardiolipin (1-16:0, 2-18:1, 4-16:1) + phosphatidylcholine (1-16:1, 2-18:1) ⇌ cardiolipin (1-16:0, 2-18:1, 3-18:1, 4-16:1) + 1-acylglycerophosphocholine (16:1) | mitochondrial membrane | 2.3.1.23 | TAZ1 [YPR140W] | 22345606
r_2786: MLCL (1-16:0, 2-18:1, 4-16:1):PC (1-18:0, 2-18:1) acyltransferase, mitochondrial membrane | monolysocardiolipin (1-16:0, 2-18:1, 4-16:1) + phosphatidylcholine (1-18:0, 2-18:1) ⇌ cardiolipin (1-16:0, 2-18:1, 3-18:1, 4-16:1) + 1-acylglycerophosphocholine (18:0) | mitochondrial membrane | 2.3.1.23 | TAZ1 [YPR140W] | 22345606
r_2790: MLCL (1-16:0, 2-18:1, 4-18:1):PC (1-18:0, 2-16:1) acyltransferase, mitochondrial membrane | monolysocardiolipin (1-16:0, 2-18:1, 4-18:1) + phosphatidylcholine (1-18:0, 2-16:1) ⇌ cardiolipin (1-16:0, 2-18:1, 3-16:1, 4-18:1) + 1-acylglycerophosphocholine (18:0) | mitochondrial membrane | 2.3.1.23 | TAZ1 [YPR140W] | 22345606
r_2788: MLCL (1-16:0, 2-18:1, 4-18:1):PC (1-16:0, 2-16:1) acyltransferase, mitochondrial membrane | monolysocardiolipin (1-16:0, 2-18:1, 4-18:1) + phosphatidylcholine (1-16:0, 2-16:1) ⇌ cardiolipin (1-16:0, 2-18:1, 3-16:1, 4-18:1) + 1-acylglycerophosphocholine (16:0) | mitochondrial membrane | 2.3.1.23 | TAZ1 [YPR140W] | 22345606
r_2789: MLCL (1-16:0, 2-18:1, 4-18:1):PC (1-16:1, 2-16:1) acyltransferase, mitochondrial membrane | monolysocardiolipin (1-16:0, 2-18:1, 4-18:1) + phosphatidylcholine (1-16:1, 2-16:1) ⇌ cardiolipin (1-16:0, 2-18:1, 3-16:1, 4-18:1) + 1-acylglycerophosphocholine (16:1) | mitochondrial membrane | 2.3.1.23 | TAZ1 [YPR140W] | 22345606
r_2791: MLCL (1-16:0, 2-18:1, 4-18:1):PC (1-18:1, 2-16:1) acyltransferase, mitochondrial membrane | monolysocardiolipin (1-16:0, 2-18:1, 4-18:1) + phosphatidylcholine (1-18:1, 2-16:1) ⇌ cardiolipin (1-16:0, 2-18:1, 3-16:1, 4-18:1) + 1-acylglycerophosphocholine (18:1) | mitochondrial membrane | 2.3.1.23 | TAZ1 [YPR140W] | 22345606
r_2795: MLCL (1-16:0, 2-18:1, 4-18:1):PC (1-18:1, 2-18:1) acyltransferase, mitochondrial membrane | monolysocardiolipin (1-16:0, 2-18:1, 4-18:1) + phosphatidylcholine (1-18:1, 2-18:1) ⇌ 1-acylglycerophosphocholine (18:1) + cardiolipin (1-16:0, 2-18:1, 3-18:1, 4-18:1) | mitochondrial membrane | 2.3.1.23 | TAZ1 [YPR140W] | 22345606
r_2811: MLCL (1-16:1, 2-18:1, 4-18:1):PC (1-18:1, 2-18:1) acyltransferase, mitochondrial membrane | monolysocardiolipin (1-16:1, 2-18:1, 4-18:1) + phosphatidylcholine (1-18:1, 2-18:1) ⇌ 1-acylglycerophosphocholine (18:1) + cardiolipin (1-16:1, 2-18:1, 3-18:1, 4-18:1) | mitochondrial membrane | 2.3.1.23 | TAZ1 [YPR140W] | 22345606
r_2818: lysoPC acyltransferase (1-18:1, 2-16:1), mitochondrial membrane | 1-acylglycerophosphocholine (18:1) + palmitoleoyl-CoA(4-) → phosphatidylcholine (1-18:1, 2-16:1) + coenzyme A | mitochondrial membrane | - | - | -